Cardiolipin Biosynthesis CL(i-13:0/16:0/18:0/19:0) (SMP0315371)

Organism: Mus musculus
Category: Metabolite Pathway / Metabolic

Summary
Cardiolipin (CL) is an important component of the inner mitochondrial membrane where it constitutes about 20% of the total lipid composition. It is essential for the optimal function of numerous enzymes that are involved in mitochondrial energy metabolism (Wikipedia). Cardiolipin biosynthesis occurs mainly in the mitochondria, but there also exists an alternative synthesis route for CDP-diacylglycerol that takes place in the endoplasmic reticulum. This second route may supplement this pathway. All membrane-localized enzymes are coloured dark green in the image. First, dihydroxyacetone phosphate (or glycerone phosphate) from glycolysis is used by the cytosolic enzyme glycerol-3-phosphate dehydrogenase [NAD(+)] to synthesize sn-glycerol 3-phosphate. Second, the mitochondrial outer membrane enzyme glycerol-3-phosphate acyltransferase esterifies an acyl-group to the sn-1 position of sn-glycerol 3-phosphate to form 1-acyl-sn-glycerol 3-phosphate (lysophosphatidic acid or LPA). Third, the enzyme 1-acyl-sn-glycerol-3-phosphate acyltransferase converts LPA into phosphatidic acid (PA or 1,2-diacyl-sn-glycerol 3-phosphate) by esterifying an acyl-group to the sn-2 position of the glycerol backbone. PA is then transferred to the inner mitochondrial membrane to continue cardiolipin synthesis. Fourth, magnesium-dependent phosphatidate cytidylyltransferase catalyzes the conversion of PA into CDP-diacylglycerol. Fifth, CDP-diacylglycerol--glycerol-3-phosphate 3-phosphatidyltransferase synthesizes phosphatidylglycerophosphate (PGP). Sixth, phosphatidylglycerophosphatase and protein-tyrosine phosphatase dephosphorylates PGP to form phosphatidylglycerol (PG). Last, cardiolipin synthase catalyzes the synthesis of cardiolipin by transferring a phosphatidyl group from a second CDP-diacylglycerol to PG. It requires a divalent metal cation cofactor.

References
PMID 3027100, PMID 3755721, PMID 3015943, PMID 1721057, PMID 16682971, PMID 16141072